AGORA2 Escherichia coli KTE219: Ascorbate and aldarate metabolism
Organism: Escherichia coli KTE219
8 reactions and 14 genes.

1. 2-Dehydro-3-deoxy-L-arabinonate hydro-lyase, EC 4.2.1.43
   2-Dehydro-3-deoxy-L-pentonate -> 2,5-Dioxopentanoate + H2O  (cytosol)
   Genes: WP_000048190.1 or A17C_RS14265

2. L-ascorbate 6-phosphate lactonase, EC 3.1.1.-
   L-ascorbate-6-phosphate + H2O -> 3-keto-L-gulonate-6-phosphate + H+  (cytosol)
   Genes: A17C_RS02555

3. galactarate dehydratase, EC 4.2.1.42
   D-Galactarate -> 5-Dehydro-4-deoxy-D-glucarate + H2O  (cytosol)
   Genes: (A17C_RS08930 or WP_001273752.1) or (A17C_RS14325 or WP_001540196.1 or A17C_RS05360 or WP_001557078.1)

4. 5-dehydro-4-deoxyglucarate aldolase, EC 4.1.2.20
   5-Dehydro-4-deoxy-D-glucarate -> 2-Hydroxy-3-oxopropanoate + Pyruvate  (cytosol)
   Genes: A17C_RS08940

5. 2-dehydro-3-deoxyglucarate aldolase (EC 4.1.2.20)
   2-Hydroxy-3-oxopropanoate + Pyruvate <-> 2-Dehydro-3-deoxy-D-glucarate  (cytosol)
   Genes: A17C_RS08940

6. glucarate dehydratase, EC 4.2.1.40
   D-glucarate(2-) -> 5-Dehydro-4-deoxy-D-glucarate + H2O  (cytosol)
   Genes: A17C_RS10950 or WP_000098258.1 or WP_000211785.1

7. D-glucarate hydro-lyase, EC 4.2.1.40
   D-glucarate(2-) -> 2-Dehydro-3-deoxy-D-glucarate + H2O  (cytosol)
   Genes: WP_000211785.1 or WP_000098258.1 or A17C_RS10950

8. L-Gulono-1,4-lactone lactonohydrolase
   L-gulono-1,4-lactone + H2O <-> L-gulonate + H+  (cytosol)
   Genes: WP_000635534.1

Genes: WP_000048190.1, A17C_RS14265, A17C_RS08940, A17C_RS02555, A17C_RS08930, WP_001273752.1, A17C_RS14325, WP_001540196.1, A17C_RS05360, WP_001557078.1, A17C_RS10950, WP_000098258.1, WP_000211785.1, WP_000635534.1